Cardiolipin Biosynthesis CL(18:2(9Z,12Z)/18:4(6Z,9Z,12Z,15Z)/16:0/18:1(9Z)) (SMP0217788)

Organism: Homo sapiens
Category: Metabolite Pathway / Metabolic

Description
Cardiolipin (CL) is an important component of the inner mitochondrial membrane where it constitutes about 20% of the total lipid composition. It is essential for the optimal function of numerous enzymes that are involved in mitochondrial energy metabolism (Wikipedia). Cardiolipin biosynthesis occurs mainly in the mitochondria, but there also exists an alternative synthesis route for CDP-diacylglycerol that takes place in the endoplasmic reticulum. This second route may supplement this pathway. All membrane-localized enzymes are coloured dark green in the image. First, dihydroxyacetone phosphate (or glycerone phosphate) from glycolysis is used by the cytosolic enzyme glycerol-3-phosphate dehydrogenase [NAD(+)] to synthesize sn-glycerol 3-phosphate. Second, the mitochondrial outer membrane enzyme glycerol-3-phosphate acyltransferase esterifies an acyl-group to the sn-1 position of sn-glycerol 3-phosphate to form 1-acyl-sn-glycerol 3-phosphate (lysophosphatidic acid or LPA). Third, the enzyme 1-acyl-sn-glycerol-3-phosphate acyltransferase converts LPA into phosphatidic acid (PA or 1,2-diacyl-sn-glycerol 3-phosphate) by esterifying an acyl-group to the sn-2 position of the glycerol backbone. PA is then transferred to the inner mitochondrial membrane to continue cardiolipin synthesis. Fourth, magnesium-dependent phosphatidate cytidylyltransferase catalyzes the conversion of PA into CDP-diacylglycerol. Fifth, CDP-diacylglycerol--glycerol-3-phosphate 3-phosphatidyltransferase synthesizes phosphatidylglycerophosphate (PGP). Sixth, phosphatidylglycerophosphatase and protein-tyrosine phosphatase dephosphorylates PGP to form phosphatidylglycerol (PG). Last, cardiolipin synthase catalyzes the synthesis of cardiolipin by transferring a phosphatidyl group from a second CDP-diacylglycerol to PG. It requires a divalent metal cation cofactor.

References
PMID 16678169, PMID 21173190, PMID 22409430, PMID 18238778, PMID 16460752, PMID 24549054, PMID 7772607, PMID 14702039, PMID 17974005